NT5008 (franciscozorrilla/melanie_screen_GEMs): Glycerophospholipid metabolism (part 1 of 2)
Organism: an organism or community that the file does not name
197 reactions and 13 genes.
The model file names no subsystems; reactions are grouped by the subsystem or pathway that their identifiers have in BiGG, VMH, KEGG or MetaCyc, so a group may be only a fragment of its pathway.

- Dodecanoyl-ACP (n-C12:0ACP) + H+ + Phosphate -> Acyl carrier protein + Dodecanoly-phosphate (n-C12:0) in the cytosol. Acyl-(acyl carrier protein):phosphate acyltransferase (C12:0), encoded by NZ_AAXG02000053_1_24.
- Dodecanoly-phosphate (n-C12:0) + Glycerol 3-phosphate -> 1-dodecanoyl-sn-glycerol 3-phosphate + H+ + Phosphate in the cytosol. Acyl-phosphate:glycerol-3-phosphate acyltransferase (C12:0), encoded by NZ_AAXG02000012_1_209.
- 1-dodecanoyl-sn-glycerol 3-phosphate + Dodecanoyl-ACP (n-C12:0ACP) -> Acyl carrier protein + 1,2-didodecanoyl-sn-glycerol 3-phosphate in the cytosol. 1-tetradecanoyl-sn-glycerol 3-phosphate O-acyltransferase (n-C12:0) (EC 2.3.1.51), encoded by NZ_AAXG02000012_1_62.
- CTP + H+ + 1,2-didodecanoyl-sn-glycerol 3-phosphate -> CDP-1,2-didodecanoylglycerol + Diphosphate in the cytosol. CDP-diacylglycerol synthetase (n-C12:0) (EC 2.7.7.41), encoded by NZ_AAXG02000011_1_24 or NZ_AAXG02000042_1_56.
- CDP-1,2-didodecanoylglycerol + Glycerol 3-phosphate -> CMP + H+ + Phosphatidylglycerophosphate (didodecanoyl, n-C12:0) in the cytosol. Phosphatidylglycerol synthase (n-C12:0) (EC 2.7.8.5), encoded by NZ_AAXG02000014_1_24 or NZ_AAXG02000015_1_52.
- H2O + Phosphatidylglycerophosphate (didodecanoyl, n-C12:0) -> Phosphatidylglycerol (didodecanoyl, n-C12:0) + Phosphate in the cytosol. Phosphatidylglycerol phosphate phosphatase (n-C14:0) (EC 3.1.3.27), no gene assigned.
- CDP-1,2-didodecanoylglycerol + L-Serine -> CMP + H+ + Phosphatidylserine (didodecanoyl, n-C12:0) in the cytosol. Phosphatidylserine syntase (n-C12:0) (EC 2.7.8.8), no gene assigned.
- H+ + Phosphatidylserine (didodecanoyl, n-C12:0) -> CO2 + Phosphatidylethanolamine (didodecanoyl, n-C12:0) in the cytosol. Phosphatidylserine decarboxylase (n-C12:0) (EC 4.1.1.65), no gene assigned.
- H2O + 1,2-didodecanoyl-sn-glycerol 3-phosphate -> 1,2-Diacyl-sn-glycerol (didodecanoyl, n-C12:0) + Phosphate in the cytosol. Phosphatidate phosphatase (n-C12:0), no gene assigned.
- 1,2-Diacyl-sn-glycerol (didodecanoyl, n-C12:0) + ATP -> ADP + H+ + 1,2-didodecanoyl-sn-glycerol 3-phosphate in the cytosol. Diacylglycerol kinase (n-C12:0), encoded by NZ_AAXG02000005_1_47.
- Dodecanoly-phosphate (n-C12:0) + H2O -> Dodecanoate (n-C12:0) + 2 H+ + Phosphate in the cytosol. Acylphosphatase (C12:0), encoded by NZ_AAXG02000008_1_29.
- 2-Acyl-sn-glycero-3-phosphoethanolamine (n-C12:0) + ATP + Dodecanoate (n-C12:0) -> AMP + Phosphatidylethanolamine (didodecanoyl, n-C12:0) + Diphosphate in the cytosol. 2-acyl-glycerophospho-ethanolamine acyltransferase (n-C12:0), encoded by NZ_AAXG02000032_1_262.
- 2-Acyl-sn-glycero-3-phosphoglycerol (n-C12:0) + ATP + Dodecanoate (n-C12:0) -> AMP + Phosphatidylglycerol (didodecanoyl, n-C12:0) + Diphosphate in the cytosol. 2-acyl-glycerophospho-glycerol acyltransferase (n-C12:0), encoded by NZ_AAXG02000032_1_262.
- H+ + Myristoyl-ACP (n-C14:0ACP) + Phosphate -> Acyl carrier protein + Tetradecanoyl-phosphate (n-C14:0) in the cytosol. Acyl-(acyl carrier protein):phosphate acyltransferase (C14:0), encoded by NZ_AAXG02000053_1_24.
- Glycerol 3-phosphate + Tetradecanoyl-phosphate (n-C14:0) -> 1-tetradecanoyl-sn-glycerol 3-phosphate + H+ + Phosphate in the cytosol. Acyl-phosphate:glycerol-3-phosphate acyltransferase (C14:0), encoded by NZ_AAXG02000012_1_209.
- 1-tetradecanoyl-sn-glycerol 3-phosphate + Myristoyl-ACP (n-C14:0ACP) -> Acyl carrier protein + 1,2-ditetradecanoyl-sn-glycerol 3-phosphate in the cytosol. 1-tetradecanoyl-sn-glycerol 3-phosphate O-acyltransferase (n-C14:0) (EC 2.3.1.51), encoded by NZ_AAXG02000012_1_62.
- CTP + H+ + 1,2-ditetradecanoyl-sn-glycerol 3-phosphate -> CDP-1,2-ditetradecanoylglycerol + Diphosphate in the cytosol. CDP-diacylglycerol synthetase (n-C14:0) (EC 2.7.7.41), encoded by NZ_AAXG02000011_1_24.
- CDP-1,2-ditetradecanoylglycerol + Glycerol 3-phosphate -> CMP + H+ + Phosphatidylglycerophosphate (ditetradecanoyl, n-C14:0) in the cytosol. Phosphatidylglycerol synthase (n-C14:0), encoded by NZ_AAXG02000014_1_24 or NZ_AAXG02000015_1_52.
- H2O + Phosphatidylglycerophosphate (ditetradecanoyl, n-C14:0) -> Phosphatidylglycerol (ditetradecanoyl, n-C14:0) + Phosphate in the cytosol. Phosphatidylglycerol phosphate phosphatase (n-C14:0), no gene assigned.
- CDP-1,2-ditetradecanoylglycerol + L-Serine -> CMP + H+ + Phosphatidylserine (ditetradecanoyl, n-C14:0) in the cytosol. Phosphatidylserine syntase (n-C14:0), no gene assigned.
- H+ + Phosphatidylserine (ditetradecanoyl, n-C14:0) -> CO2 + Phosphatidylethanolamine (ditetradecanoyl, n-C14:0) in the cytosol. Phosphatidylserine decarboxylase (n-C14:0), no gene assigned.
- H2O + 1,2-ditetradecanoyl-sn-glycerol 3-phosphate -> 1,2-Diacyl-sn-glycerol (ditetradecanoyl, n-C14:0) + Phosphate in the cytosol. Phosphatidate phosphatase (n-C14:0), no gene assigned.
- 1,2-Diacyl-sn-glycerol (ditetradecanoyl, n-C14:0) + ATP -> ADP + H+ + 1,2-ditetradecanoyl-sn-glycerol 3-phosphate in the cytosol. Diacylglycerol kinase (n-C14:0), encoded by NZ_AAXG02000005_1_47.
- H2O + Tetradecanoyl-phosphate (n-C14:0) -> 2 H+ + Phosphate + Tetradecanoate (n-C14:0) in the cytosol. Acylphosphatase (C14:0), encoded by NZ_AAXG02000008_1_29.
- 2-Acyl-sn-glycero-3-phosphoethanolamine (n-C14:0) + ATP + Tetradecanoate (n-C14:0) -> AMP + Phosphatidylethanolamine (ditetradecanoyl, n-C14:0) + Diphosphate in the cytosol. 2-acyl-glycerophospho-ethanolamine acyltransferase (n-C14:0), encoded by NZ_AAXG02000032_1_262.
- 2-Acyl-sn-glycero-3-phosphoglycerol (n-C14:0) + ATP + Tetradecanoate (n-C14:0) -> AMP + Phosphatidylglycerol (ditetradecanoyl, n-C14:0) + Diphosphate in the cytosol. 2-acyl-glycerophospho-glycerol acyltransferase (n-C14:0), encoded by NZ_AAXG02000032_1_262.
- H+ + Phosphate + Cis-tetradec-7-enoyl-[acyl-carrier protein] (n-C14:1) -> Acyl carrier protein + Tetradecanoyl-phosphate (n-C14:1) in the cytosol. Acyl-(acyl carrier protein):phosphate acyltransferase (C14:1), encoded by NZ_AAXG02000053_1_24.
- Glycerol 3-phosphate + Tetradecanoyl-phosphate (n-C14:1) -> 1-tetradec-7-enoyl-sn-glycerol 3-phosphate + H+ + Phosphate in the cytosol. Acyl-phosphate:glycerol-3-phosphate acyltransferase (C14:1), encoded by NZ_AAXG02000012_1_209.
- 1-tetradec-7-enoyl-sn-glycerol 3-phosphate + Cis-tetradec-7-enoyl-[acyl-carrier protein] (n-C14:1) -> Acyl carrier protein + 1,2-ditetradec-7-enoyl-sn-glycerol 3-phosphate in the cytosol. 1-tetradec-7-enoyl-sn-glycerol 3-phosphate O-acyltransferase (n-C14:1) (EC 2.3.1.51), encoded by NZ_AAXG02000012_1_62.
- CTP + H+ + 1,2-ditetradec-7-enoyl-sn-glycerol 3-phosphate -> CDP-1,2-ditetradec-7-enoylglycerol + Diphosphate in the cytosol. CDP-diacylglycerol synthetase (n-C14:1) (EC 2.7.7.41), no gene assigned.
- CDP-1,2-ditetradec-7-enoylglycerol + Glycerol 3-phosphate -> CMP + H+ + Phosphatidylglycerophosphate (ditetradec-7-enoyl, n-C14:1) in the cytosol. Phosphatidylglycerol synthase (n-C14:1), encoded by NZ_AAXG02000014_1_24.
- H2O + Phosphatidylglycerophosphate (ditetradec-7-enoyl, n-C14:1) -> Phosphatidylglycerol (ditetradec-7-enoyl, n-C14:1) + Phosphate in the cytosol. Phosphatidylglycerol phosphate phosphatase (n-C14:1), no gene assigned.
- H2O + 1,2-ditetradec-7-enoyl-sn-glycerol 3-phosphate -> 1,2-Diacyl-sn-glycerol (ditetradec-7-enoyl, n-C14:1) + Phosphate in the cytosol. Phosphatidate phosphatase (n-C14:1), no gene assigned.
- 1,2-Diacyl-sn-glycerol (ditetradec-7-enoyl, n-C14:1) + ATP -> ADP + H+ + 1,2-ditetradec-7-enoyl-sn-glycerol 3-phosphate in the cytosol. Diacylglycerol kinase (n-C14:1), encoded by NZ_AAXG02000005_1_47.
- H2O + Tetradecanoyl-phosphate (n-C14:1) -> 2 H+ + Phosphate + Tetradecenoate (n-C14:1) in the cytosol. Acylphosphatase (C14:1), encoded by NZ_AAXG02000008_1_29.
- 2-Acyl-sn-glycero-3-phosphoethanolamine (n-C14:1) + ATP + Tetradecenoate (n-C14:1) -> AMP + Phosphatidylethanolamine (ditetradec-7-enoyl, n-C14:1) + Diphosphate in the cytosol. 2-acyl-glycerophospho-ethanolamine acyltransferase (n-C14:1), encoded by NZ_AAXG02000032_1_262.
- 2-Acyl-sn-glycero-3-phosphoglycerol (n-C14:1) + ATP + Tetradecenoate (n-C14:1) -> AMP + Phosphatidylglycerol (ditetradec-7-enoyl, n-C14:1) + Diphosphate in the cytosol. 2-acyl-glycerophospho-glycerol acyltransferase (n-C14:1), encoded by NZ_AAXG02000032_1_262.
- H+ + Palmitoyl-ACP (n-C16:0ACP) + Phosphate -> Acyl carrier protein + Hexadecanoyl-phosphate (n-C16:0) in the cytosol. Acyl-(acyl carrier protein):phosphate acyltransferase (C16:0), encoded by NZ_AAXG02000053_1_24.
- Glycerol 3-phosphate + Hexadecanoyl-phosphate (n-C16:0) -> 1-hexadecanoyl-sn-glycerol 3-phosphate + H+ + Phosphate in the cytosol. Acyl-phosphate:glycerol-3-phosphate acyltransferase (C16:0), encoded by NZ_AAXG02000012_1_209.
- 1-hexadecanoyl-sn-glycerol 3-phosphate + Palmitoyl-ACP (n-C16:0ACP) -> Acyl carrier protein + 1,2-dihexadecanoyl-sn-glycerol 3-phosphate in the cytosol. 1-hexadecanoyl-sn-glycerol 3-phosphate O-acyltransferase (n-C16:0) (EC 2.3.1.51), encoded by NZ_AAXG02000012_1_62.
- CTP + H+ + 1,2-dihexadecanoyl-sn-glycerol 3-phosphate -> CDP-1,2-dihexadecanoylglycerol + Diphosphate in the cytosol. CDP-diacylglycerol synthetase (n-C16:0) (EC 2.7.7.41), encoded by NZ_AAXG02000011_1_24 or NZ_AAXG02000042_1_56.
- CDP-1,2-dihexadecanoylglycerol + Myo-Inositol -> CMP + H+ + Phosphatidyl 1D myo inositol in the cytosol. CDPPT160, no gene assigned.
- CDP-1,2-dihexadecanoylglycerol + Glycerol 3-phosphate -> CMP + H+ + Phosphatidylglycerophosphate (dihexadecanoyl, n-C16:0) in the cytosol. Phosphatidylglycerol synthase (n-C16:0) (EC 2.7.8.5), encoded by NZ_AAXG02000014_1_24 or NZ_AAXG02000015_1_52.
- H2O + Phosphatidylglycerophosphate (dihexadecanoyl, n-C16:0) -> Phosphatidylglycerol (dihexadecanoyl, n-C16:0) + Phosphate in the cytosol. Phosphatidylglycerol phosphate phosphatase (n-C16:0) (EC 3.1.3.27), no gene assigned.
- CDP-1,2-dihexadecanoylglycerol + L-Serine -> CMP + H+ + Phosphatidylserine (dihexadecanoyl, n-C16:0) in the cytosol. Phosphatidylserine syntase (n-C16:0) (EC 2.7.8.8), no gene assigned.
- H+ + Phosphatidylserine (dihexadecanoyl, n-C16:0) -> CO2 + Phosphatidylethanolamine (dihexadecanoyl, n-C16:0) in the cytosol. Phosphatidylserine decarboxylase (n-C16:0) (EC 4.1.1.65), no gene assigned.
- H2O + 1,2-dihexadecanoyl-sn-glycerol 3-phosphate -> 1,2-Diacyl-sn-glycerol (dihexadecanoyl, n-C16:0) + Phosphate in the cytosol. Phosphatidate phosphatase (n-C16:0) (EC 3.1.3.4), no gene assigned.
- 1,2-Diacyl-sn-glycerol (dihexadecanoyl, n-C16:0) + ATP -> ADP + H+ + 1,2-dihexadecanoyl-sn-glycerol 3-phosphate in the cytosol. Diacylglycerol kinase (n-C16:0) (EC 2.7.1.107), encoded by NZ_AAXG02000005_1_47.
- H2O + Hexadecanoyl-phosphate (n-C16:0) -> 2 H+ + Hexadecanoate (n-C16:0) + Phosphate in the cytosol. Acylphosphatase (C16:0), encoded by NZ_AAXG02000008_1_29.
- 2-Acyl-sn-glycero-3-phosphoethanolamine (n-C16:0) + ATP + Hexadecanoate (n-C16:0) -> AMP + Phosphatidylethanolamine (dihexadecanoyl, n-C16:0) + Diphosphate in the cytosol. 2-acyl-glycerophospho-ethanolamine acyltransferase (n-C16:0) (EC 2.3.1.40), encoded by NZ_AAXG02000032_1_262.
- 2-Acyl-sn-glycero-3-phosphoglycerol (n-C16:0) + ATP + Hexadecanoate (n-C16:0) -> AMP + Phosphatidylglycerol (dihexadecanoyl, n-C16:0) + Diphosphate in the cytosol. 2-acyl-glycerophospho-glycerol acyltransferase (n-C16:0), encoded by NZ_AAXG02000032_1_262.
- H+ + Cis-hexadec-9-enoyl-[acyl-carrier protein] (n-C16:1) + Phosphate -> Acyl carrier protein + Hexadecanoyl-phosphate (n-C16:1) in the cytosol. Acyl-(acyl carrier protein):phosphate acyltransferase (C16:1), encoded by NZ_AAXG02000053_1_24.
- Glycerol 3-phosphate + Hexadecanoyl-phosphate (n-C16:1) -> 1-hexadec-9-enoyl-sn-glycerol 3-phosphate + H+ + Phosphate in the cytosol. Acyl-phosphate:glycerol-3-phosphate acyltransferase (C16:1), encoded by NZ_AAXG02000012_1_209.
- 1-hexadec-9-enoyl-sn-glycerol 3-phosphate + Cis-hexadec-9-enoyl-[acyl-carrier protein] (n-C16:1) -> Acyl carrier protein + 1,2-dihexadec-9-enoyl-sn-glycerol 3-phosphate in the cytosol. 1-hexadec-7-enoyl-sn-glycerol 3-phosphate O-acyltransferase (n-C16:1) (EC 2.3.1.51), encoded by NZ_AAXG02000012_1_62.
- CTP + H+ + 1,2-dihexadec-9-enoyl-sn-glycerol 3-phosphate -> CDP-1,2-dihexadec-9-enoylglycerol + Diphosphate in the cytosol. CDP-diacylglycerol synthetase (n-C16:1) (EC 2.7.7.41), encoded by NZ_AAXG02000011_1_24 or NZ_AAXG02000042_1_56.
- CDP-1,2-dihexadec-9-enoylglycerol + Glycerol 3-phosphate -> CMP + H+ + Phosphatidylglycerophosphate (dihexadec-9-enoyl, n-C16:1) in the cytosol. Phosphatidylglycerol synthase (n-C16:1) (EC 2.7.8.5), encoded by NZ_AAXG02000014_1_24 or NZ_AAXG02000015_1_52.
- H2O + Phosphatidylglycerophosphate (dihexadec-9-enoyl, n-C16:1) -> Phosphatidylglycerol (dihexadec-9-enoyl, n-C16:1) + Phosphate in the cytosol. Phosphatidylglycerol phosphate phosphatase (n-C16:1) (EC 3.1.3.27), no gene assigned.
- H2O + 1,2-dihexadec-9-enoyl-sn-glycerol 3-phosphate -> 1,2-Diacyl-sn-glycerol (dihexadec-9-enoyl, n-C16:1) + Phosphate in the cytosol. Phosphatidate phosphatase (n-C16:1), no gene assigned.
- 1,2-Diacyl-sn-glycerol (dihexadec-9-enoyl, n-C16:1) + ATP -> ADP + H+ + 1,2-dihexadec-9-enoyl-sn-glycerol 3-phosphate in the cytosol. Diacylglycerol kinase (n-C16:1), encoded by NZ_AAXG02000005_1_47.
- H2O + Hexadecanoyl-phosphate (n-C16:1) -> 2 H+ + Hexadecenoate (n-C16:1) + Phosphate in the cytosol. Acylphosphatase (C16:1), encoded by NZ_AAXG02000008_1_29.
- 2-Acyl-sn-glycero-3-phosphoethanolamine (n-C16:1) + ATP + Hexadecenoate (n-C16:1) -> AMP + Phosphatidylethanolamine (dihexadec-9enoyl, n-C16:1) + Diphosphate in the cytosol. 2-acyl-glycerophospho-ethanolamine acyltransferase (n-C16:1), encoded by NZ_AAXG02000032_1_262.
- 2-Acyl-sn-glycero-3-phosphoglycerol (n-C16:1) + ATP + Hexadecenoate (n-C16:1) -> AMP + Phosphatidylglycerol (dihexadec-9-enoyl, n-C16:1) + Diphosphate in the cytosol. 2-acyl-glycerophospho-glycerol acyltransferase (n-C16:1), encoded by NZ_AAXG02000032_1_262.
- H+ + Octadecanoyl-ACP (n-C18:0ACP) + Phosphate -> Acyl carrier protein + Octadecanoyl-phosphate (n-C18:0) in the cytosol. Acyl-(acyl carrier protein):phosphate acyltransferase (C18:0), encoded by NZ_AAXG02000053_1_24.
- Glycerol 3-phosphate + Octadecanoyl-phosphate (n-C18:0) -> 1-octadecanoyl-sn-glycerol 3-phosphate + H+ + Phosphate in the cytosol. Acyl-phosphate:glycerol-3-phosphate acyltransferase (C18:0), encoded by NZ_AAXG02000012_1_209.
- 1-octadecanoyl-sn-glycerol 3-phosphate + Octadecanoyl-ACP (n-C18:0ACP) -> Acyl carrier protein + 1,2-dioctadecanoyl-sn-glycerol 3-phosphate in the cytosol. 1-octadecanoyl-sn-glycerol 3-phosphate O-acyltransferase (n-C18:0) (EC 2.3.1.51), encoded by NZ_AAXG02000012_1_62.
- CTP + H+ + 1,2-dioctadecanoyl-sn-glycerol 3-phosphate -> CDP-1,2-dioctadecanoylglycerol + Diphosphate in the cytosol. CDP-diacylglycerol synthetase (n-C18:0) (EC 2.7.7.41), encoded by NZ_AAXG02000011_1_24 or NZ_AAXG02000042_1_56.
- CDP-1,2-dioctadecanoylglycerol + Glycerol 3-phosphate -> CMP + H+ + Phosphatidylglycerophosphate (dioctadecanoyl, n-C18:0) in the cytosol. Phosphatidylglycerol synthase (n-C18:0) (EC 2.7.8.5), encoded by NZ_AAXG02000014_1_24 or NZ_AAXG02000015_1_52.
- H2O + Phosphatidylglycerophosphate (dioctadecanoyl, n-C18:0) -> Phosphatidylglycerol (dioctadecanoyl, n-C18:0) + Phosphate in the cytosol. Phosphatidylglycerol phosphate phosphatase (n-C18:0) (EC 3.1.3.27), no gene assigned.
- CDP-1,2-dioctadecanoylglycerol + L-Serine -> CMP + H+ + Phosphatidylserine (dioctadecanoyl, n-C18:0) in the cytosol. Phosphatidylserine syntase (n-C18:0) (EC 2.7.8.8), no gene assigned.
- H+ + Phosphatidylserine (dioctadecanoyl, n-C18:0) -> CO2 + Phosphatidylethanolamine (dioctadecanoyl, n-C18:0) in the cytosol. Phosphatidylserine decarboxylase (n-C18:0) (EC 4.1.1.65), no gene assigned.
- H2O + 1,2-dioctadecanoyl-sn-glycerol 3-phosphate -> 1,2-Diacyl-sn-glycerol (dioctadecanoyl, n-C18:0) + Phosphate in the cytosol. Phosphatidate phosphatase (n-C18:0), no gene assigned.
- 1,2-Diacyl-sn-glycerol (dioctadecanoyl, n-C18:0) + ATP -> ADP + H+ + 1,2-dioctadecanoyl-sn-glycerol 3-phosphate in the cytosol. Diacylglycerol kinase (n-C18:0), encoded by NZ_AAXG02000005_1_47.
- H2O + Octadecanoyl-phosphate (n-C18:0) -> 2 H+ + Octadecanoate (n-C18:0) + Phosphate in the cytosol. Acylphosphatase (C18:0), encoded by NZ_AAXG02000008_1_29.
- 2-Acyl-sn-glycero-3-phosphoethanolamine (n-C18:0) + ATP + Octadecanoate (n-C18:0) -> AMP + Phosphatidylethanolamine (dioctadecanoyl, n-C18:0) + Diphosphate in the cytosol. 2-acyl-glycerophospho-ethanolamine acyltransferase (n-C18:0) (EC 2.3.1.40), encoded by NZ_AAXG02000032_1_262.
- 2-Acyl-sn-glycero-3-phosphoglycerol (n-C18:0) + ATP + Octadecanoate (n-C18:0) -> AMP + Phosphatidylglycerol (dioctadecanoyl, n-C18:0) + Diphosphate in the cytosol. 2-acyl-glycerophospho-glycerol acyltransferase (n-C18:0), encoded by NZ_AAXG02000032_1_262.
- H+ + Cis-octadec-11-enoyl-[acyl-carrier protein] (n-C18:1) + Phosphate -> Acyl carrier protein + Octadecanoyl-phosphate (n-C18:1) in the cytosol. Acyl-(acyl carrier protein):phosphate acyltransferase (C18:1), encoded by NZ_AAXG02000053_1_24.
- Glycerol 3-phosphate + Octadecanoyl-phosphate (n-C18:1) -> 1-octadec-11-enoyl-sn-glycerol 3-phosphate + H+ + Phosphate in the cytosol. Acyl-phosphate:glycerol-3-phosphate acyltransferase (C18:1), encoded by NZ_AAXG02000012_1_209.
- 1-octadec-11-enoyl-sn-glycerol 3-phosphate + Cis-octadec-11-enoyl-[acyl-carrier protein] (n-C18:1) -> Acyl carrier protein + 1,2-dioctadec-11-enoyl-sn-glycerol 3-phosphate in the cytosol. 1-octadec-7-enoyl-sn-glycerol 3-phosphate O-acyltransferase (n-C18:1) (EC 2.3.1.51), encoded by NZ_AAXG02000012_1_62.
- CTP + H+ + 1,2-dioctadec-11-enoyl-sn-glycerol 3-phosphate -> CDP-1,2-dioctadec-11-enoylglycerol + Diphosphate in the cytosol. CDP-diacylglycerol synthetase (n-C18:1) (EC 2.7.7.41), encoded by NZ_AAXG02000011_1_24 or NZ_AAXG02000042_1_56.
- CDP-1,2-dioctadec-11-enoylglycerol + Glycerol 3-phosphate -> CMP + H+ + Phosphatidylglycerophosphate (dioctadec-11-enoyl, n-C18:1) in the cytosol. Phosphatidylglycerol synthase (n-C18:1) (EC 2.7.8.5), encoded by NZ_AAXG02000014_1_24 or NZ_AAXG02000015_1_52.
- H2O + Phosphatidylglycerophosphate (dioctadec-11-enoyl, n-C18:1) -> Phosphatidylglycerol (dioctadec-11-enoyl, n-C18:1) + Phosphate in the cytosol. Phosphatidylglycerol phosphate phosphatase (n-C18:1) (EC 3.1.3.27), no gene assigned.
- CDP-1,2-dioctadec-11-enoylglycerol + L-Serine -> CMP + H+ + Phosphatidylserine (dioctadec-11-enoyl, n-C18:1) in the cytosol. Phosphatidylserine syntase (n-C18:1) (EC 2.7.8.8), no gene assigned.
- H+ + Phosphatidylserine (dioctadec-11-enoyl, n-C18:1) -> CO2 + Phosphatidylethanolamine (dioctadec-11-enoyl, n-C18:1) in the cytosol. Phosphatidylserine decarboxylase (n-C18:1) (EC 4.1.1.65), no gene assigned.
- H2O + 1,2-dioctadec-11-enoyl-sn-glycerol 3-phosphate -> 1,2-Diacyl-sn-glycerol (dioctadec-11-enoyl, n-C18:1) + Phosphate in the cytosol. Phosphatidate phosphatase (n-C18:1), no gene assigned.
- 1,2-Diacyl-sn-glycerol (dioctadec-11-enoyl, n-C18:1) + ATP -> ADP + H+ + 1,2-dioctadec-11-enoyl-sn-glycerol 3-phosphate in the cytosol. Diacylglycerol kinase (n-C18:1), encoded by NZ_AAXG02000005_1_47.
- H2O + Octadecanoyl-phosphate (n-C18:1) -> 2 H+ + Octadecenoate (n-C18:1) + Phosphate in the cytosol. Acylphosphatase (C18:1), encoded by NZ_AAXG02000008_1_29.
- 2-Acyl-sn-glycero-3-phosphoethanolamine (n-C18:1) + ATP + Octadecenoate (n-C18:1) -> AMP + Phosphatidylethanolamine (dioctadec-11-enoyl, n-C18:1) + Diphosphate in the cytosol. 2-acyl-glycerophospho-ethanolamine acyltransferase (n-C18:1), encoded by NZ_AAXG02000032_1_262.
- 2-Acyl-sn-glycero-3-phosphoglycerol (n-C18:1) + ATP + Octadecenoate (n-C18:1) -> AMP + Phosphatidylglycerol (dioctadec-11-enoyl, n-C18:1) + Diphosphate in the cytosol. 2-acyl-glycerophospho-glycerol acyltransferase (n-C18:1), encoded by NZ_AAXG02000032_1_262.
- Sn-Glycero-3-phosphocholine + H2O -> Choline + Glycerol 3-phosphate + H+ in the cytosol. Glycerophosphodiester phosphodiesterase (Glycerophosphocholine) (EC 3.1.4.46), no gene assigned.
- Dodecanoyl-ACP (n-C12:0ACP) + Glycerol 3-phosphate -> 1-dodecanoyl-sn-glycerol 3-phosphate + Acyl carrier protein in the cytosol. Glycerol-3-phosphate acyltransferase (C12:0) (EC 2.3.1.15), encoded by NZ_AAXG02000053_1_24.
- Glycerol 3-phosphate + Myristoyl-ACP (n-C14:0ACP) -> 1-tetradecanoyl-sn-glycerol 3-phosphate + Acyl carrier protein in the cytosol. Glycerol-3-phosphate acyltransferase (C14:0) (EC 2.3.1.15), encoded by NZ_AAXG02000053_1_24.
- Glycerol 3-phosphate + Palmitoyl-ACP (n-C16:0ACP) -> 1-hexadecanoyl-sn-glycerol 3-phosphate + Acyl carrier protein in the cytosol. Glycerol-3-phosphate acyltransferase (C16:0) (EC 2.3.1.15), encoded by NZ_AAXG02000053_1_24.
- Glycerol 3-phosphate + Cis-hexadec-9-enoyl-[acyl-carrier protein] (n-C16:1) -> 1-hexadec-9-enoyl-sn-glycerol 3-phosphate + Acyl carrier protein in the cytosol. Glycerol-3-phosphate acyltransferase (C16:1) (EC 2.3.1.15), encoded by NZ_AAXG02000053_1_24.
- Glycerol 3-phosphate + Octadecanoyl-ACP (n-C18:0ACP) -> 1-octadecanoyl-sn-glycerol 3-phosphate + Acyl carrier protein in the cytosol. Glycerol-3-phosphate acyltransferase (C18:0) (EC 2.3.1.15), encoded by NZ_AAXG02000053_1_24.
- Glycerol 3-phosphate + Cis-octadec-11-enoyl-[acyl-carrier protein] (n-C18:1) -> 1-octadec-11-enoyl-sn-glycerol 3-phosphate + Acyl carrier protein in the cytosol. Glycerol-3-phosphate acyltransferase (C18:1) (EC 2.3.1.15), encoded by NZ_AAXG02000053_1_24.
- Glycerol 3-phosphate + NAD+ <-> Dihydroxyacetone phosphate + H+ + NADH in the cytosol. Glycerol-3-phosphate dehydrogenase (NAD) (EC 1.1.1.94), encoded by NZ_AAXG02000005_1_155 or NZ_AAXG02000012_1_208.
- Glycerophosphoserine + H2O -> Glycerol 3-phosphate + H+ + L-Serine in the cytosol. Glycerophosphodiester phosphodiesterase (Glycerophosphoserine) (EC 3.1.4.46), no gene assigned.
- Glycerophosphoserine + H2O -> Glycerol 3-phosphate + H+ + L-Serine in the periplasm. Glycerophosphodiester phosphodiesterase (Glycerophosphoserine) (EC 3.1.4.46), no gene assigned.
- Sn-Glycero-3-phospho-1-inositol + H2O -> Glycerol 3-phosphate + H+ + Myo-Inositol in the cytosol. Glycerophosphodiester phosphodiesterase (Glycerophosphoinositol) (EC 3.1.4.44), no gene assigned.